Pathway: Protein export - Sphingobium indicum B90A
KEGG pathway sinb03060
Organism: Sphingobium indicum B90A (Prokaryotes > Bacteria > Alphaproteobacteria > Sphingobium)
The steps and any description are KEGG's general ones. This genome's genes are matched to them by orthology.
Class: Genetic Information Processing > Folding, sorting and degradation

Genes:
SIDU_10535: preprotein translocase subunit SecY [K03076]
SIDU_01260: preprotein translocase subunit SecE [K03073]
SIDU_06570: preprotein translocase subunit SecG [K03075]
SIDU_13835: preprotein translocase subunit SecD [K03072]
SIDU_13840: preprotein translocase subunit SecF [K03074]
SIDU_13830: preprotein translocase subunit YajC [K03210]
SIDU_10000: preprotein translocase YidC [K03217]
SIDU_06355: preprotein translocase subunit SecA [K03070; EC 7.4.2.8]
SIDU_09685: preprotein translocase subunit SecB [K03071]
SIDU_08960: RNA-binding protein [K03106; EC 3.6.5.4]
SIDU_01080: signal recognition particle-docking protein FtsY [K03110]
SIDU_00800: preprotein translocase subunit SecA [K03116]
SIDU_00805: translocase [K03117]
SIDU_00810: MttB family protein [K03118]
SIDU_05785: S26 family signal peptidase [K03100; EC 3.4.21.89]
SIDU_10445: S26 family signal peptidase [K03100; EC 3.4.21.89]
SIDU_03940: signal peptidase II [K03101; EC 3.4.23.36]
